Latilactobacillus_fuchuensis_ELA214068_testmultiplegenomes (TheMEMOLab/SalmonMicrobialGenomeAtlas_SMGA): Squalene and cholesterol synthesis
Organism: Latilactobacillus fuchuensis
5 reactions and 4 genes.

1. Hydroxymethylglutaryl CoA synthase, EC 2.3.3.10
   CoA + H+ + Hydroxymethylglutaryl-CoA <-> Acetoacetyl-CoA + Acetyl-CoA + H2O  (cytosol)

2. Mevalonate Kinase (ATP) Cytosol
   ATP + (R)-mevalonate -> (R)-5-phosphonatomevalonate(3-) + ADP + H+  (cytosol)
   Genes: Latilactobacillus_fuchuensis_ELA214068__testmultiplegenomes.RAST.CDS.359

3. Phosphomevalonate Kinase, Cytosol
   (R)-5-phosphonatomevalonate(3-) + ATP -> (R)-5-Diphosphomevalonate + ADP  (cytosol)
   Genes: Latilactobacillus_fuchuensis_ELA214068__testmultiplegenomes.RAST.CDS.361

4. Diphosphomevalonate Decarboxylase, Cytosol
   (R)-5-Diphosphomevalonate + ATP -> ADP + CO2 + Isopentenyl diphosphate + phosphate  (cytosol)
   Genes: Latilactobacillus_fuchuensis_ELA214068__testmultiplegenomes.RAST.CDS.360

5. Isopentenyl-Diphosphate D-Isomerase, EC 5.3.3.2
   Isopentenyl diphosphate <-> Dimethylallyl diphosphate  (cytosol)
   Genes: Latilactobacillus_fuchuensis_ELA214068__testmultiplegenomes.RAST.CDS.362

Genes: Latilactobacillus_fuchuensis_ELA214068__testmultiplegenomes.RAST.CDS.360, Latilactobacillus_fuchuensis_ELA214068__testmultiplegenomes.RAST.CDS.362, Latilactobacillus_fuchuensis_ELA214068__testmultiplegenomes.RAST.CDS.359, Latilactobacillus_fuchuensis_ELA214068__testmultiplegenomes.RAST.CDS.361